pyruvate fermentation to acetate II in Phocaeicola dorei DSM 17855
Subsystem of Generated by homology with MetaCyc database (JunGeng/Microbiota-D3), a genome-scale metabolic model of Phocaeicola dorei DSM 17855. It holds 3 reactions and 3 genes.

1. acetate kinase, EC 2.7.2.1
   acetate + ATP <-> acetyl phosphate + ADP  (system)
   Genes: GKD17_RS18765 [WP_007833042.1]

2. phosphate acetyltransferase;phosphotransacetylase, EC 2.3.1.8
   acetyl-CoA + phosphate <-> acetyl phosphate + CoA  (system)
   Genes: pta [WP_007833044.1]

3. pyruvate dehydrogenase
   CoA + NAD+ + pyruvate -> acetyl-CoA + CO2 + NADH  (system)
   Genes: lpdA [WP_007834128.1] or lpdA [WP_007836736.1]

Genes: GKD17_RS18765, lpdA, pta